Cofactor and Prosthetic Group Biosynthesis in Aequorivita sublithincola DSM 14238
Subsystem of KBase model GCF_000265385.1, a genome-scale metabolic model of Aequorivita sublithincola DSM 14238. It holds 3 reactions and 3 genes.
The model file names no subsystems; reactions are grouped by the subsystem or pathway that their identifiers have in BiGG, VMH, KEGG or MetaCyc, so a group may be only a fragment of its pathway.

reaction | equation | compartment | EC | gene rule | PMID
thiazole phosphate synthesis | ATP + L-Tyrosine + L-Cysteine + 1-deoxy-D-xylulose5-phosphate => H2O + CO2 + PPi + AMP + L-Alanine + 2 H+ + 4-Methyl-5--2-phosphoethyl-thiazole + 4-Hydroxy-benzylalcohol | cytosol | - | AEQSU_RS07305 and AEQSU_RS03495 and AEQSU_RS12885 | -
S-adenosylmethione:2-demethylmenaquinone methyltransferase | S-Adenosyl-L-methionine + 2-Demethylmenaquinone 8 => S-Adenosyl-homocysteine + H+ + Menaquinone 8 | cytosol | - | - | -
4-amino-2-methyl-5-phosphomethylpyrimidine synthetase | H2O + NAD + AIR => NADH + 2 Formate + 4 H+ + 4-Amino-5-phosphomethyl-2-methylpyrimidine | cytosol | - | - | -

Genes: AEQSU_RS07305, AEQSU_RS03495, AEQSU_RS12885